Generic genome-scale metabolic model of Homo sapiens (QuantitativeBiology/ai-hackathon-humangem): Histidine metabolism
Organism: Homo sapiens
20 reactions and 43 genes.

1. N-alpha-acetyltransferase 10, NatA catalytic subunit (acetylcarnosine) (MAR04426), EC 2.3.1.255
   acetylcarnosine + CoA + H+ <=> acetyl-CoA + carnosine  (cytosol)
   Genes: NAA10
   Evidence: PMID 9916263, 11390029, 1127438

2. very-long-chain 3-oxoacyl-CoA synthase (acetyl-CoA) (MAR05338), EC 2.3.1.199
   acetyl-CoA + S-[2-carboxy-1-(1H-imidazol-4-yl)ethyl]-L-cysteine => CoA + H+ + N-acetyl-S-[2-carboxy-1-(1H-imidazol-4-yl)ethyl]-L-cysteine  (cytosol)
   Genes: ELOVL1 or ELOVL3 or ELOVL7 or ELOVL2
   Evidence: PMID 8898873, 11669511

3. N-acetyl-S-[2-carboxy-1-(1H-imidazol-4-yl)ethyl]-L-cysteine hydrolysis (MAR05339), EC 3.5.1.-
   H2O + N-acetyl-S-[2-carboxy-1-(1H-imidazol-4-yl)ethyl]-L-cysteine <=> acetate + S-[2-carboxy-1-(1H-imidazol-4-yl)ethyl]-L-cysteine  (cytosol)
   Genes: SIRT2 or SIRT6 or SIRT1 or SIRT5 or OARD1 or ACY3 or MACROD1 or NAAA or SIRT3 or NTAN1 or MACROD2 or SIRT7
   Evidence: PMID 11669511, 8898873

4. S-[2-carboxy-1-(1H-imidazol-4-yl)ethyl]glutathione hydrolysis (MAR05336), EC 3.5.1.-
   2 H2O + S-[2-carboxy-1-(1H-imidazol-4-yl)ethyl]glutathione <=> glutamate + glycine + S-[2-carboxy-1-(1H-imidazol-4-yl)ethyl]-L-cysteine  (cytosol)
   Genes: SIRT6 or SIRT1 or SIRT5 or OARD1 or ACY3 or MACROD1 or SIRT3 or NTAQ1 or NTAN1 or SIRT7

5. 5-Formiminotetrahydrofolate:L-glutamate N-formiminotransferase (MAR04658), EC 2.1.2.5
   5-formiminotetrahydrofolate + glutamate <=> H+ + N-formimino-L-glutamate + THF  (cytosol)
   Genes: FTCD
   Evidence: PMID 10773664, 13672973, 14697341, 15272307, 7050870, 9677387

6. S-[2-carboxy-1-(1H-imidazol-4-yl)ethyl]-L-cysteine hydrolysis (MAR05340), EC 3.5.1.-
   H2O + S-[2-carboxy-1-(1H-imidazol-4-yl)ethyl]-L-cysteine => NH4+ + S-[2-carboxy-1-(1H-imidazol-4-yl)ethyl]-3-thiolactate  (cytosol)
   Genes: SIRT2 or SIRT6 or SIRT1 or SIRT5 or OARD1 or ACY3 or NTAQ1 or NTAN1 or SIRT7
   Evidence: PMID 11669511

7. Imidazole acetaldehyde:NAD+ oxidoreductase (MAR08786), EC 1.2.1.4, 1.2.1.5
   H2O + imidazole-4-acetaldehyde + NAD+ => 2 H+ + imidazole-4-acetate + NADH  (mitochondria)
   Genes: ALDH2 or ALDH1B1 or ALDH7A1

8. L-histidine carboxy-lyase (histamine-forming) (MAR04428), EC 4.1.1.22, 4.1.1.28
   H+ + histidine => CO2 + histamine  (cytosol)
   Genes: HDC
   Evidence: PMID 11513473, 6778871

9. S-Adenosyl-L-methionine:histamine N-tele-methyltransferase (MAR04429), EC 2.1.1.8
   histamine + SAM => H+ + N-methylhistamine + SAH  (cytosol)
   Genes: HNMT

10. N-methylhistamine:oxygen oxidoreductase (deaminating) (MAR04430), EC 1.4.3.4
   H2O + N-methylhistamine + O2 => H+ + H2O2 + methylimidazole-acetaldehyde + NH3  (cytosol)
   Genes: AOC1 or MAOB or AOC3 or AOC2 or MAOA

11. 3-Methylimidazole acetaldehyde:NAD+ oxidoreductase (MAR04431), EC 1.2.1.5
   H2O + methylimidazole-acetaldehyde + NAD+ => 2 H+ + methylimidazoleacetic acid + NADH  (cytosol)
   Genes: ALDH3B1 or ALDH3A1 or ALDH3B2 or ALDH1A3

12. amine oxidase copper containing (histamine) (MAR08783), EC 1.4.3.21, 1.4.3.22
   H2O + histamine + O2 => H+ + H2O2 + imidazole-4-acetaldehyde + NH3  (cytosol)
   Genes: AOC1 or AOC3 or AOC2

13. Imidazole acetaldehyde:NAD+ oxidoreductase (MAR08784), EC 1.2.1.3
   H2O + imidazole-4-acetaldehyde + NAD+ => 2 H+ + imidazole-4-acetate + NADH  (cytosol)
   Genes: ALDH3A2 or ALDH2 or ALDH1B1 or ALDH9A1 or ALDH7A1

14. L-histidine ammonia-lyase (urocanate-forming) (MAR04437), EC 4.3.1.3
   histidine => H+ + NH3 + urocanate  (cytosol)
   Genes: HAL
   Evidence: PMID 9432011

15. 4,5-Dihydro-4-oxo-5-imidazolepropanoate hydro-lyase (MAR04712), EC 4.2.1.49
   H2O + urocanate => 4-imidazolone-5-propanoate  (cytosol)
   Genes: UROC1
   Evidence: PMID 14702039

16. 4-imidazolone-5-propanoate amidohydrolase (MAR04660), EC 3.5.2.7
   4-imidazolone-5-propanoate + H2O => H+ + N-formimino-L-glutamate  (cytosol)
   Genes: AMDHD1
   Evidence: PMID 13739526, 13914653

17. GSH to S-[2-carboxy-1-(1H-imidazol-4-yl)ethyl]glutathione conversion (MAR05337), EC 2.5.1.-
   GSH + urocanate <=> S-[2-carboxy-1-(1H-imidazol-4-yl)ethyl]glutathione  (cytosol)
   Genes: ARID4B or UBIAD1
   Evidence: PMID 11669511

18. Formation of homocarnosine (MAR04606), EC 6.3.2.11
   4-aminobutyrate + ATP + histidine => AMP + H+ + homocarnosine + PPi  (cytosol)
   Genes: CARNS1
   Evidence: PMID 448355, 487087

19. Hydrolysis of homocarnosine (MAR04607), EC 3.4.13.18, 3.4.13.20
   H2O + homocarnosine => 4-aminobutyrate + histidine  (cytosol)
   Genes: CNDP2 or CNDP1
   Evidence: PMID 2334521, 4026801

20. Formation of Methyl-Histidine (MAR09939), EC 2.1.1.-
   histidine + SAM <=> H+ + SAH + 3-Methylhistidine  (cytosol)
   Evidence: PMID 21962087